AGORA2 Lachnoclostridium nov ERR1022434: Fructose and mannose metabolism
Organism: Lachnoclostridium nov ERR1022434
6 reactions and 6 genes.
Reactions are grouped by the subsystem they have in other AGORA2 strains.

- D-Fructose 1-phosphate ⇌ Dihydroxyacetone phosphate + D-Glyceraldehyde in the cytoplasm. D-Fructose 1-Phosphate D-Glyceraldehyde-3-Phosphate-Lyase (EC 4.1.2.13), encoded by ERR1022434.contigs.RAST.CDS.2610.
- D-Mannose 1-phosphate ⇌ D-Mannose 6-phosphate in the cytoplasm. Phosphomannomutase (EC 5.4.2.8), encoded by ERR1022434.contigs.RAST.CDS.2853.
- NAD+ + D-glucitol → D-Fructose + H+ + NADH in the cytoplasm. D-Sorbitol Dehydrogenase (D-Fructose Producing) (EC 1.1.1.14, 1.1.1.15), encoded by ERR1022434.contigs.RAST.CDS.2111.
- ATP + D-Fructose → ADP + D-Fructose 6-phosphate + H+ in the cytoplasm. Hexokinase (D-Fructose:ATP) (EC 2.7.1.1, 2.7.1.4), encoded by ERR1022434.contigs.RAST.CDS.2113.
- D-Fructose 6-phosphate + phosphate → Acetyl phosphate + D-Erythrose 4-phosphate + H2O in the cytoplasm. D-Fructose-6-phosphate D-erythrose-4-phosphate-lyase (EC 4.1.2.22), encoded by ERR1022434.contigs.RAST.CDS.3044.
- NADPH + L-Sorbose 1-phosphate ⇌ NADP+ + D-Sorbitol 6-phosphate in the cytoplasm. L-sorbose 1-phosphate reductase (EC 1.1.1.-), encoded by ERR1022434.contigs.RAST.CDS.1389.